Glycine and Serine Metabolism in an organism or community that the file does not name
Subsystem of Recon2.2_FBC_trimmed_final (PhysiCelldFBA/dfba_sbml_models), a genome-scale metabolic model of an organism or community that the file does not name. It holds 5 reactions and 4 genes.
The model file names no subsystems; reactions are grouped by the subsystem or pathway that their identifiers have in BiGG, VMH, KEGG or MetaCyc, so a group may be only a fragment of its pathway.

1. glycerate kinase (GLYCK2), EC 2.7.1.165, 2.7.1.31
   ATP(4-) + D-glycerate => 2-phosphonato-D-glycerate(3-) + ADP(3-) + H+  (cytoplasm)

2. phosphoglycerate dehydrogenase (PGCD), EC 1.1.1.95
   3-phosphonato-D-glycerate(3-) + NAD(1-) => 3-phosphonatooxypyruvate(3-) + H+ + NADH(2-)  (cytoplasm)
   Genes: HGNC_8923

3. phosphoserine transaminase (PSERT), EC 2.6.1.52
   3-phosphonatooxypyruvate(3-) + L-glutamate(1-) => 2-oxoglutarate(2-) + O-phospho-L-serine  (cytoplasm)
   Genes: HGNC_19129

4. phosphoserine phosphatase (L-serine) (PSP_L), EC 3.1.3.3
   H2O + O-phospho-L-serine => phosphate + L-serine  (cytoplasm)
   Genes: HGNC_9577

5. glycine hydroxymethyltransferase, reversible (GHMT2r), EC 2.1.2.1
   L-serine + (6S)-5,6,7,8-tetrahydrofolate(2-) <=> glycine + H2O + (6R)-5,10-methylenetetrahydrofolate(2-)  (cytoplasm)
   Genes: HGNC_10850

Genes: HGNC_10850, HGNC_8923, HGNC_19129, HGNC_9577